Pentose and glucuronate interconversions in Carnobacterium maltaromaticum
Subsystem of 2751.0 (lanl/friendlyNets), a genome-scale metabolic model of Carnobacterium maltaromaticum. It holds 5 reactions and 7 genes.
The model file names no subsystems; reactions are grouped by the subsystem or pathway that their identifiers have in BiGG, VMH, KEGG or MetaCyc, so a group may be only a fragment of its pathway.

1. L-ribulose-5-phosphate 4-epimerase (rxn04082_c0), EC 5.1.3.4
   L-ribulose-5-phosphate <-> D-Xylulose5-phosphate  (cytosol)
   Genes: WP_157455199.1

2. UTP:alpha-D-glucose-1-phosphate uridylyltransferase (rxn00213_c0), EC 2.7.7.9
   UTP + Glucose-1-phosphate -> PPi + UDP-glucose  (cytosol)
   Genes: WP_101702121.1 or galU [WP_015077186.1]

3. 3-dehydro-L-gulonate-6-phosphate carboxy-lyase (rxn04928_c0), EC 4.1.1.85
   3-keto-L-gulonate-6-phosphate + H+ -> L-Xylulose 5-phosphate + CO2  (cytosol)
   Genes: WP_157455197.1

4. L-ribulose-5-phosphate 3-epimerase (rxn02321_c0), EC 5.-.-.-, 5.1.3.1, 5.1.3.22
   L-ribulose-5-phosphate <-> L-Xylulose 5-phosphate  (cytosol)
   Genes: WP_157455198.1

5. L-Arabitol:NADP+ 1-oxidoreductase (rxn01291_c0), EC 1.1.1.21
   L-Lyxitol + NADP <-> L-Arabinose + NADPH + H+  (cytosol)
   Genes: WP_157455075.1 or WP_157456277.1